A KEGG organism pathway
Organism: Prochlorococcus sp. MIT 0801 (Prokaryotes > Bacteria > Cyanobacteriota > Prochlorococcus)
The steps and any description are KEGG's general ones. This genome's genes are matched to them by orthology.

Reactions
  UDP-N-acetyl-alpha-D-glucosamine => UDP-3-O-(3-hydroxytetradecanoyl)-N-acetylglucosamine. (3R)-3-Hydroxytetradecanoyl-[acyl-carrier protein] + UDP-N-acetyl-alpha-D-glucosamine <=> Acyl-carrier protein + UDP-3-O-(3-hydroxytetradecanoyl)-N-acetylglucosamine (R04567, EC 2.3.1.129). Catalysed by UDP-N-acetylglucosamine acyltransferase: EW15_1819.
  UDP-3-O-(3-hydroxytetradecanoyl)-N-acetylglucosamine => UDP-3-O-(3-hydroxytetradecanoyl)-D-glucosamine. UDP-3-O-(3-hydroxytetradecanoyl)-N-acetylglucosamine + H2O <=> UDP-3-O-(3-hydroxytetradecanoyl)-D-glucosamine + Acetate (R04587, EC 3.5.1.108). Catalysed by UDP-3-O-[3-hydroxymyristoyl] N-acetylglucosamine deacetylase: EW15_1821.
  UDP-3-O-(3-hydroxytetradecanoyl)-D-glucosamine => UDP-2,3-bis(3-hydroxytetradecanoyl)glucosamine. UDP-3-O-(3-hydroxytetradecanoyl)-D-glucosamine + (3R)-3-Hydroxytetradecanoyl-[acyl-carrier protein] <=> UDP-2,3-bis(3-hydroxytetradecanoyl)glucosamine + Acyl-carrier protein (R04550, EC 2.3.1.191). Catalysed by UDP-3-O-[3-hydroxymyristoyl] glucosamine N-acyltransferase: EW15_0878.
  UDP-2,3-bis(3-hydroxytetradecanoyl)glucosamine + Lipid X => Lipid A disaccharide. UDP-2,3-bis(3-hydroxytetradecanoyl)glucosamine + Lipid X <=> UDP + Lipid A disaccharide (R04606, EC 2.4.1.182). Catalysed by lipid-A-disaccharide synthase: EW15_1818.

This pathway is Lipopolysaccharide biosynthesis - Prochlorococcus sp. MIT 0801.
KEGG pathway prm00540
Class: Metabolism > Glycan biosynthesis and metabolism
